Exchange/demand reaction in an organism or community that the file does not name
Subsystem of iRH830_blood.smbl (St659/SodalisFBAEvolution), a genome-scale metabolic model of an organism or community that the file does not name. It holds 199 reactions.
The model file names no subsystems; reactions are grouped by the subsystem or pathway that their identifiers have in BiGG, VMH, KEGG or MetaCyc, so a group may be only a fragment of its pathway.

Boundary reactions, extracellular space, leaves the system: (S)-Propane-1,2-diol; 1,5-Diaminopentane; Meso-2,6-Diaminoheptanedioate; 2-Dehydro-3-deoxy-D-gluconate; 4-Aminobutanoate; 4-Hydroxyphenylacetaldehyde; Acetate; Acetoacetate; Acetaldehyde; N-Acetyl-D-galactosamine; N-Acetyl-D-mannosamine; N-Acetylneuraminate; Adenine; Adenosine; Adenosylcobalamin; 2-Oxoglutarate; D-Alanine; D-Alanyl-D-alanine; Allantoin; AMP C10H12N5O7P; D Arabinose C5H10O5; L-Arabinose; Arbutin C12H16O7; Arsenite; Biotin; Butyrate (n-C4:0); Butanesulfonate; Cobinamide; Cadmium; Cys Gly C5H10N2O3S; Choline C5H14NO; N,N'-diacetylchitobiose; Citrate; CMP C9H12N3O8P; L-Carnitine; Cytosine; Cyanate; Cytidine; Deoxyadenosine; Deoxycytidine; Dodecanoate (n-C12:0); Deoxyguanosine; Deoxyinosine; Dimethyl sulfide; Dimethyl sulfoxide; Dopamine; DTMP C10H13N2O8P; Deoxyuridine; Ethanolamine; Ethanesulfonate; Ethanol; Formaldehyde; Ferrichrome; Formate; D-Fructose; D-Fructuronate; L-Fucose; Fumarate; D-Glucose 6-phosphate; D-Galactose; D-Galactarate; D-Galactonate; Galactitol; D-Galacturonate; D-Glucosamine; Gamma-butyrobetaine; D-Gluconate; D-Glucarate; D-Glucuronate; Glycine betaine; Glycerol; Glycerol 3-phosphate; Glycolate C2H3O3; Guanosine; Oxidized glutathione; Reduced glutathione; GTP C10H12N5O14P3; Guanine; Hydrogen; Hydrogen peroxide; Hydrogen sulfide; Hexadecanoate (n-C16:0); Mercury charged 2 Hg; L-Homoserine; Hypoxanthine; L-Idonate; Indole; Myo-Inositol; Inosine; Isethionic acid; D-Lactate; L-Lactate; Lactose C12H22O11; L-Lyxose; D-Malate; L-Malate; Maltose C12H22O11; Maltohexaose; Maltotriose C18H32O16; D-Mannose; D-Mannose 6-phosphate; Melibiose C12H22O11; Methanol; D-Methionine; L-methionine-R-sulfoxide; L-Methionine Sulfoxide; D-Mannitol; Methanesulfonate; Nitrous oxide; Nicotinate; Nitric oxide; Nitrite; Nitrate; Octadecanoate (n-C18:0); Octadecenoate (n-C18:1); Orotate C5H3N2O4; Phenethylamine; Protoheme C34H30FeN4O4; (R)-Pantothenate; Propionate (n-C3:0); Propanal; Phenylpropanoate; Phosphonate; Putrescine; Pyridoxamine; Pyridoxal; Pyridoxine; Pyruvate; D-Ribose; L-Rhamnose; D-Sorbitol; Selenate; D-Serine; Shikimate; Sulfite; Spermidine; Succinate; Sucrose C12H22O11; Sulfoacetate; Thymine C5H6N2O2; Thymidine C10H14N2O5; Trimethylamine; Trimethylamine N-oxide; Trehalose; Thiosulfate; Tetradecanoate (n-C14:0); Tyramine; Uracil; Urea CH4N2O; Uridine.
Boundary reactions, extracellular space, leaves the system: Xanthine; Xanthosine; D-Xylose; Xylitol C5H12O5.
Boundary reactions, extracellular space, both ways: N-Acetyl-D-glucosamine; L-Alanine; L-Arginine; L-Asparagine; L-Aspartate; Calcium; Cob(I)alamin; Chloride; CO2; Co2+; Copper; L-Cysteine; Fe2+; Fe3+; L-Glutamine; L-Glutamate; Glycine; H+; H2O; L-Histidine; L-Isoleucine; Potassium; L-Leucine; L-Lysine; L-Methionine; Magnesium; Manganese; Molybdate; Sodium; Ammonium; Nickel; O2; Ornithine; L-Phenylalanine; Phosphate; L-Proline; L-Serine; Sulfate; Taurine C2H7NO3S; Thiamin; L-Threonine; L-Tryptophan; L-Tyrosine; L-Valine; Zinc.